# Fatty acid metabolism - Streptomyces cyaneogriseus
KEGG pathway scw01212
Organism: Streptomyces cyaneogriseus (Prokaryotes > Bacteria > Actinomycetota > Streptomyces)
Derived from the reference map by orthology, which does not show that the pathway is active here.
Class: Pathway map

beta-Oxidation (module M00087, complete in this genome):
1) Palmitoyl-CoA => trans-Hexadec-2-enoyl-CoA. Palmitoyl-CoA + FAD <=> trans-Hexadec-2-enoyl-CoA + FADH2 (R01279, EC 1.3.8.7). Catalysed by acyl-CoA dehydrogenase: TU94_04295, TU94_07145, TU94_12130, TU94_25320, TU94_29995.
2) trans-Hexadec-2-enoyl-CoA <=> (S)-3-Hydroxyhexadecanoyl-CoA. (S)-3-Hydroxyhexadecanoyl-CoA <=> trans-Hexadec-2-enoyl-CoA + H2O (R04738, EC 4.2.1.17). Catalysed by enoyl-CoA hydratase: TU94_14545, TU94_22940; 3-hydroxyacyl-CoA dehydrogenase / enoyl-CoA hydratase / 3-hydroxybutyryl-CoA epimerase: TU94_28890.
3) (S)-3-Hydroxyhexadecanoyl-CoA <=> 3-Oxopalmitoyl-CoA. (S)-3-Hydroxyhexadecanoyl-CoA + NAD+ <=> 3-Oxopalmitoyl-CoA + NADH + H+ (R04737, EC 1.1.1.35). Catalysed by 3-hydroxyacyl-CoA dehydrogenase / enoyl-CoA hydratase / 3-hydroxybutyryl-CoA epimerase: TU94_28890.
4) 3-Oxopalmitoyl-CoA <=> Tetradecanoyl-CoA + Acetyl-CoA. Tetradecanoyl-CoA + Acetyl-CoA <=> CoA + 3-Oxopalmitoyl-CoA (R03991, EC 2.3.1.16). Catalysed by acetyl-CoA acyltransferase: TU94_25625, TU94_28755, TU94_31810.
5) Tetradecanoyl-CoA => trans-Tetradec-2-enoyl-CoA. Tetradecanoyl-CoA + FAD <=> trans-Tetradec-2-enoyl-CoA + FADH2 (R03990, EC 1.3.8.7). Catalysed by acyl-CoA dehydrogenase: TU94_04295, TU94_07145, TU94_12130, TU94_25320, TU94_29995.
6) trans-Tetradec-2-enoyl-CoA <=> (S)-3-Hydroxytetradecanoyl-CoA. (S)-3-Hydroxytetradecanoyl-CoA <=> trans-Tetradec-2-enoyl-CoA + H2O (R04740, EC 4.2.1.17). Catalysed by enoyl-CoA hydratase: TU94_14545, TU94_22940; 3-hydroxyacyl-CoA dehydrogenase / enoyl-CoA hydratase / 3-hydroxybutyryl-CoA epimerase: TU94_28890.
7) (S)-3-Hydroxytetradecanoyl-CoA <=> 3-Oxotetradecanoyl-CoA. (S)-3-Hydroxytetradecanoyl-CoA + NAD+ <=> 3-Oxotetradecanoyl-CoA + NADH (R04739, EC 1.1.1.35). Catalysed by 3-hydroxyacyl-CoA dehydrogenase / enoyl-CoA hydratase / 3-hydroxybutyryl-CoA epimerase: TU94_28890.
8) 3-Oxotetradecanoyl-CoA <=> Lauroyl-CoA + Acetyl-CoA. Lauroyl-CoA + Acetyl-CoA <=> CoA + 3-Oxotetradecanoyl-CoA (R03858, EC 2.3.1.16). Catalysed by acetyl-CoA acyltransferase: TU94_25625, TU94_28755, TU94_31810.
9) Lauroyl-CoA => 2-trans-Dodecenoyl-CoA. Lauroyl-CoA + FAD <=> 2-trans-Dodecenoyl-CoA + FADH2 (R03857, EC 1.3.8.7). Catalysed by acyl-CoA dehydrogenase: TU94_04295, TU94_07145, TU94_12130, TU94_25320, TU94_29995.
10) 2-trans-Dodecenoyl-CoA <=> (S)-3-Hydroxydodecanoyl-CoA. (S)-3-Hydroxydodecanoyl-CoA <=> 2-trans-Dodecenoyl-CoA + H2O (R04170, EC 4.2.1.17). Catalysed by enoyl-CoA hydratase: TU94_14545, TU94_22940; 3-hydroxyacyl-CoA dehydrogenase / enoyl-CoA hydratase / 3-hydroxybutyryl-CoA epimerase: TU94_28890.
11) (S)-3-Hydroxydodecanoyl-CoA <=> 3-Oxododecanoyl-CoA. (S)-3-Hydroxydodecanoyl-CoA + NAD+ <=> 3-Oxododecanoyl-CoA + NADH + H+ (R04741, EC 1.1.1.35). Catalysed by 3-hydroxyacyl-CoA dehydrogenase / enoyl-CoA hydratase / 3-hydroxybutyryl-CoA epimerase: TU94_28890.
12) 3-Oxododecanoyl-CoA <=> Decanoyl-CoA + Acetyl-CoA. Decanoyl-CoA + Acetyl-CoA <=> CoA + 3-Oxododecanoyl-CoA (R04742, EC 2.3.1.16). Catalysed by acetyl-CoA acyltransferase: TU94_25625, TU94_28755, TU94_31810.
13) Decanoyl-CoA => trans-Dec-2-enoyl-CoA. Decanoyl-CoA + FAD <=> trans-Dec-2-enoyl-CoA + FADH2 (R04754, EC 1.3.8.7). Catalysed by acyl-CoA dehydrogenase: TU94_04295, TU94_07145, TU94_12130, TU94_25320, TU94_29995.
14) trans-Dec-2-enoyl-CoA <=> (S)-Hydroxydecanoyl-CoA. (S)-Hydroxydecanoyl-CoA <=> trans-Dec-2-enoyl-CoA + H2O (R04744, EC 4.2.1.17). Catalysed by enoyl-CoA hydratase: TU94_14545, TU94_22940; 3-hydroxyacyl-CoA dehydrogenase / enoyl-CoA hydratase / 3-hydroxybutyryl-CoA epimerase: TU94_28890.
15) (S)-Hydroxydecanoyl-CoA <=> 3-Oxodecanoyl-CoA. Reaction R04743. No gene is listed for this step.
16) 3-Oxodecanoyl-CoA <=> Octanoyl-CoA + Acetyl-CoA. Octanoyl-CoA + Acetyl-CoA <=> CoA + 3-Oxodecanoyl-CoA (R03778, EC 2.3.1.16). Catalysed by acetyl-CoA acyltransferase: TU94_25625, TU94_28755, TU94_31810.
17) Octanoyl-CoA => trans-Oct-2-enoyl-CoA. Octanoyl-CoA + FAD <=> trans-Oct-2-enoyl-CoA + FADH2 (R03777, EC 1.3.8.7). Catalysed by acyl-CoA dehydrogenase: TU94_04295, TU94_07145, TU94_12130, TU94_25320, TU94_29995.
18) trans-Oct-2-enoyl-CoA <=> (S)-3-Hydroxyoctanoyl-CoA. (S)-3-Hydroxyoctanoyl-CoA <=> trans-Oct-2-enoyl-CoA + H2O (R04746, EC 4.2.1.17). Catalysed by enoyl-CoA hydratase: TU94_14545, TU94_22940; 3-hydroxyacyl-CoA dehydrogenase / enoyl-CoA hydratase / 3-hydroxybutyryl-CoA epimerase: TU94_28890.
19) (S)-3-Hydroxyoctanoyl-CoA <=> 3-Oxooctanoyl-CoA. (S)-3-Hydroxyoctanoyl-CoA + NAD+ <=> 3-Oxooctanoyl-CoA + NADH + H+ (R04745, EC 1.1.1.35). Catalysed by 3-hydroxyacyl-CoA dehydrogenase / enoyl-CoA hydratase / 3-hydroxybutyryl-CoA epimerase: TU94_28890.
20) 3-Oxooctanoyl-CoA <=> Hexanoyl-CoA + Acetyl-CoA. Hexanoyl-CoA + Acetyl-CoA <=> CoA + 3-Oxooctanoyl-CoA (R04747, EC 2.3.1.16). Catalysed by acetyl-CoA acyltransferase: TU94_25625, TU94_28755, TU94_31810.
21) Hexanoyl-CoA => trans-Hex-2-enoyl-CoA. Hexanoyl-CoA + FAD <=> trans-Hex-2-enoyl-CoA + FADH2 (R04751, EC 1.3.8.7). Catalysed by acyl-CoA dehydrogenase: TU94_04295, TU94_07145, TU94_12130, TU94_25320, TU94_29995.
22) trans-Hex-2-enoyl-CoA <=> (S)-Hydroxyhexanoyl-CoA. (S)-Hydroxyhexanoyl-CoA <=> trans-Hex-2-enoyl-CoA + H2O (R04749, EC 4.2.1.17). Catalysed by enoyl-CoA hydratase: TU94_14545, TU94_22940; 3-hydroxyacyl-CoA dehydrogenase / enoyl-CoA hydratase / 3-hydroxybutyryl-CoA epimerase: TU94_28890.
23) (S)-Hydroxyhexanoyl-CoA <=> 3-Oxohexanoyl-CoA. (S)-Hydroxyhexanoyl-CoA + NAD+ <=> 3-Oxohexanoyl-CoA + NADH + H+ (R04748, EC 1.1.1.35). Catalysed by 3-hydroxyacyl-CoA dehydrogenase / enoyl-CoA hydratase / 3-hydroxybutyryl-CoA epimerase: TU94_28890.
24) 3-Oxohexanoyl-CoA <=> Butanoyl-CoA + Acetyl-CoA. Acetyl-CoA + Butanoyl-CoA <=> CoA + 3-Oxohexanoyl-CoA (R01177, EC 2.3.1.16, 2.3.1.9). Catalysed by acetyl-CoA C-acetyltransferase: TU94_13490, TU94_18920, TU94_22695, TU94_28885; acetyl-CoA acyltransferase: TU94_25625, TU94_28755, TU94_31810.
25) Butanoyl-CoA <=> Crotonoyl-CoA. Butanoyl-CoA + FAD <=> FADH2 + Crotonoyl-CoA (R01175, EC 1.3.8.7). Catalysed by acyl-CoA dehydrogenase: TU94_04295, TU94_07145, TU94_12130, TU94_25320, TU94_29995.
26) Crotonoyl-CoA <=> (S)-3-Hydroxybutanoyl-CoA. (S)-3-Hydroxybutanoyl-CoA <=> Crotonoyl-CoA + H2O (R03026, EC 4.2.1.17). Catalysed by enoyl-CoA hydratase: TU94_14545, TU94_22940; 3-hydroxyacyl-CoA dehydrogenase / enoyl-CoA hydratase / 3-hydroxybutyryl-CoA epimerase: TU94_28890.
27) (S)-3-Hydroxybutanoyl-CoA <=> Acetoacetyl-CoA. (S)-3-Hydroxybutanoyl-CoA + NAD+ <=> Acetoacetyl-CoA + NADH + H+ (R01975, EC 1.1.1.35). Catalysed by 3-hydroxyacyl-CoA dehydrogenase / enoyl-CoA hydratase / 3-hydroxybutyryl-CoA epimerase: TU94_28890.
28) Acetoacetyl-CoA <=> Acetyl-CoA. 2 Acetyl-CoA <=> CoA + Acetoacetyl-CoA (R00238, EC 2.3.1.16, 2.3.1.9). Catalysed by acetyl-CoA C-acetyltransferase: TU94_13490, TU94_18920, TU94_22695, TU94_28885; acetyl-CoA acyltransferase: TU94_25625, TU94_28755, TU94_31810.

Fatty acid biosynthesis, initiation (module M00082, partly present):
1) Acetyl-CoA => Malonyl-CoA. ATP + Acetyl-CoA + HCO3- <=> ADP + Orthophosphate + Malonyl-CoA (R00742, EC 6.4.1.2). Catalysed by acetyl-CoA/propionyl-CoA/long-chain acyl-CoA carboxylase, biotin carboxylase, biotin carboxyl carrier protein: TU94_12145, TU94_20595.
2) Malonyl-CoA => Malonyl-[acyl-carrier protein]. Malonyl-CoA + Acyl-carrier protein <=> CoA + Malonyl-[acyl-carrier protein] (R01626, EC 2.3.1.39). Catalysed by [acyl-carrier-protein] S-malonyltransferase: TU94_02995, TU94_10300.
3) From the substrate of step 1: Acetyl-CoA => Acetyl-[acyl-carrier protein]. Reaction R01624. No gene is listed for this step.
4) Acetyl-[acyl-carrier protein] + Malonyl-[acyl-carrier protein] => Acetoacetyl-[acp]. Acetyl-[acyl-carrier protein] + Malonyl-[acyl-carrier protein] <=> Acetoacetyl-[acp] + CO2 + Acyl-carrier protein (R04355, EC 2.3.1.179). Catalysed by 3-oxoacyl-[acyl-carrier-protein] synthase II: TU94_10315.
Alternative to steps 3-4: Acetyl-CoA + Malonyl-[acyl-carrier protein] => Acetoacetyl-[acp]. Acetyl-CoA + Malonyl-[acyl-carrier protein] <=> Acetoacetyl-[acp] + CoA + CO2 (R10707, EC 2.3.1.180). Catalysed by 3-oxoacyl-[acyl-carrier-protein] synthase III: TU94_00835, TU94_10305, TU94_27955, TU94_30685.

Further reactions:
Acetoacetyl-[acp] => (3R)-3-Hydroxybutanoyl-[acyl-carrier protein]. (3R)-3-Hydroxybutanoyl-[acyl-carrier protein] + NADP+ <=> Acetoacetyl-[acp] + NADPH + H+ (R04533, EC 1.1.1.100). Catalysed by 3-oxoacyl-[acyl-carrier protein] reductase: TU94_00465, TU94_03255, TU94_05220, TU94_05420, TU94_05465, TU94_07665, TU94_07755, TU94_15860, fabG (TU94_18915), TU94_26885.
But-2-enoyl-[acyl-carrier protein] => Butyryl-[acp]. Butyryl-[acp] + NAD+ <=> But-2-enoyl-[acyl-carrier protein] + NADH + H+ (R04429, EC 1.3.1.9). Catalysed by enoyl-[acyl-carrier protein] reductase II: TU94_31550.
Butyryl-[acp] + Malonyl-[acyl-carrier protein] => 3-Oxohexanoyl-[acp]. Butyryl-[acp] + Malonyl-[acyl-carrier protein] <=> 3-Oxohexanoyl-[acp] + CO2 + Acyl-carrier protein (R04952, EC 2.3.1.179). Catalysed by 3-oxoacyl-[acyl-carrier-protein] synthase II: TU94_10315.
3-Oxohexanoyl-[acp] => (3R)-3-Hydroxyhexanoyl-[acyl-carrier protein]. (3R)-3-Hydroxyhexanoyl-[acyl-carrier protein] + NADP+ <=> 3-Oxohexanoyl-[acp] + NADPH + H+ (R04953, EC 1.1.1.100). Catalysed by 3-oxoacyl-[acyl-carrier protein] reductase: TU94_00465, TU94_03255, TU94_05220, TU94_05420, TU94_05465, TU94_07665, TU94_07755, TU94_15860, fabG, TU94_26885.
trans-Hex-2-enoyl-[acp] => Hexanoyl-[acp]. Hexanoyl-[acp] + NAD+ <=> trans-Hex-2-enoyl-[acp] + NADH + H+ (R04955, EC 1.3.1.9). Catalysed by enoyl-[acyl-carrier protein] reductase II: TU94_31550.
Hexanoyl-[acp] + Malonyl-[acyl-carrier protein] => 3-Oxooctanoyl-[acp]. Hexanoyl-[acp] + Malonyl-[acyl-carrier protein] <=> 3-Oxooctanoyl-[acp] + CO2 + Acyl-carrier protein (R04957, EC 2.3.1.179). Catalysed by 3-oxoacyl-[acyl-carrier-protein] synthase II: TU94_10315.
3-Oxooctanoyl-[acp] => (3R)-3-Hydroxyoctanoyl-[acyl-carrier protein]. (3R)-3-Hydroxyoctanoyl-[acyl-carrier protein] + NADP+ <=> 3-Oxooctanoyl-[acp] + NADPH + H+ (R04536, EC 1.1.1.100). Catalysed by 3-oxoacyl-[acyl-carrier protein] reductase: TU94_00465, TU94_03255, TU94_05220, TU94_05420, TU94_05465, TU94_07665, TU94_07755, TU94_15860, fabG, TU94_26885.
trans-Oct-2-enoyl-[acp] => Octanoyl-[acp]. Octanoyl-[acp] + NAD+ <=> trans-Oct-2-enoyl-[acp] + NADH + H+ (R04958, EC 1.3.1.9). Catalysed by enoyl-[acyl-carrier protein] reductase II: TU94_31550.
Octanoyl-[acp] + Malonyl-[acyl-carrier protein] => 3-Oxodecanoyl-[acp]. Octanoyl-[acp] + Malonyl-[acyl-carrier protein] <=> 3-Oxodecanoyl-[acp] + CO2 + Acyl-carrier protein (R04960, EC 2.3.1.179). Catalysed by 3-oxoacyl-[acyl-carrier-protein] synthase II: TU94_10315.
3-Oxodecanoyl-[acp] => (3R)-3-Hydroxydecanoyl-[acyl-carrier protein]. (3R)-3-Hydroxydecanoyl-[acyl-carrier protein] + NADP+ <=> 3-Oxodecanoyl-[acp] + NADPH (R04534, EC 1.1.1.100). Catalysed by 3-oxoacyl-[acyl-carrier protein] reductase: TU94_00465, TU94_03255, TU94_05220, TU94_05420, TU94_05465, TU94_07665, TU94_07755, TU94_15860, fabG, TU94_26885.
trans-Dec-2-enoyl-[acp] => Decanoyl-[acp]. Decanoyl-[acp] + NAD+ <=> trans-Dec-2-enoyl-[acp] + NADH + H+ (R04961, EC 1.3.1.9). Catalysed by enoyl-[acyl-carrier protein] reductase II: TU94_31550.
Decanoyl-[acp] + Malonyl-[acyl-carrier protein] => 3-Oxododecanoyl-[acp]. Decanoyl-[acp] + Malonyl-[acyl-carrier protein] <=> 3-Oxododecanoyl-[acp] + CO2 + Acyl-carrier protein (R04963, EC 2.3.1.179). Catalysed by 3-oxoacyl-[acyl-carrier-protein] synthase II: TU94_10315.
3-Oxododecanoyl-[acp] => (3R)-3-Hydroxydodecanoyl-[acyl-carrier protein]. (3R)-3-Hydroxydodecanoyl-[acyl-carrier protein] + NADP+ <=> 3-Oxododecanoyl-[acp] + NADPH + H+ (R04964, EC 1.1.1.100). Catalysed by 3-oxoacyl-[acyl-carrier protein] reductase: TU94_00465, TU94_03255, TU94_05220, TU94_05420, TU94_05465, TU94_07665, TU94_07755, TU94_15860, fabG, TU94_26885.
trans-Dodec-2-enoyl-[acp] => Dodecanoyl-[acyl-carrier protein]. Dodecanoyl-[acyl-carrier protein] + NAD+ <=> trans-Dodec-2-enoyl-[acp] + NADH + H+ (R04724, EC 1.3.1.9). Catalysed by enoyl-[acyl-carrier protein] reductase II: TU94_31550.
Dodecanoyl-[acyl-carrier protein] + Malonyl-[acyl-carrier protein] => 3-Oxotetradecanoyl-[acp]. Dodecanoyl-[acyl-carrier protein] + Malonyl-[acyl-carrier protein] <=> 3-Oxotetradecanoyl-[acp] + CO2 + Acyl-carrier protein (R04726, EC 2.3.1.179). Catalysed by 3-oxoacyl-[acyl-carrier-protein] synthase II: TU94_10315.
3-Oxotetradecanoyl-[acp] => (3R)-3-Hydroxytetradecanoyl-[acyl-carrier protein]. (3R)-3-Hydroxytetradecanoyl-[acyl-carrier protein] + NADP+ <=> 3-Oxotetradecanoyl-[acp] + NADPH + H+ (R04566, EC 1.1.1.100). Catalysed by 3-oxoacyl-[acyl-carrier protein] reductase: TU94_00465, TU94_03255, TU94_05220, TU94_05420, TU94_05465, TU94_07665, TU94_07755, TU94_15860, fabG, TU94_26885.
trans-Tetradec-2-enoyl-[acp] => Tetradecanoyl-[acp]. Tetradecanoyl-[acp] + NAD+ <=> trans-Tetradec-2-enoyl-[acp] + NADH + H+ (R04966, EC 1.3.1.9). Catalysed by enoyl-[acyl-carrier protein] reductase II: TU94_31550.
Tetradecanoyl-[acp] + Malonyl-[acyl-carrier protein] => 3-Oxohexadecanoyl-[acp]. Tetradecanoyl-[acp] + Malonyl-[acyl-carrier protein] <=> 3-Oxohexadecanoyl-[acp] + CO2 + Acyl-carrier protein (R04968, EC 2.3.1.179). Catalysed by 3-oxoacyl-[acyl-carrier-protein] synthase II: TU94_10315.
3-Oxohexadecanoyl-[acp] => (3R)-3-Hydroxypalmitoyl-[acyl-carrier protein]. (3R)-3-Hydroxypalmitoyl-[acyl-carrier protein] + NADP+ <=> 3-Oxohexadecanoyl-[acp] + NADPH + H+ (R04543, EC 1.1.1.100). Catalysed by 3-oxoacyl-[acyl-carrier protein] reductase: TU94_00465, TU94_03255, TU94_05220, TU94_05420, TU94_05465, TU94_07665, TU94_07755, TU94_15860, fabG, TU94_26885.
trans-Hexadec-2-enoyl-[acp] => Hexadecanoyl-[acp]. Hexadecanoyl-[acp] + NAD+ <=> trans-Hexadec-2-enoyl-[acp] + NADH + H+ (R04969, EC 1.3.1.9). Catalysed by enoyl-[acyl-carrier protein] reductase II: TU94_31550.
Hexadecanoic acid => Palmitoyl-CoA. ATP + Hexadecanoic acid + CoA <=> AMP + Palmitoyl-CoA + Diphosphate (R01280, EC 6.2.1.3). Catalysed by long-chain-fatty-acid---CoA ligase: TU94_01785, TU94_02265, TU94_07155, TU94_09245, TU94_11045, TU94_11865, TU94_18925, TU94_27815, TU94_29495.
Hexadecanoyl-[acp] => 3-Oxostearoyl-[acp]. Hexadecanoyl-[acp] + Malonyl-[acyl-carrier protein] <=> 3-Oxostearoyl-[acp] + Acyl-carrier protein + CO2 (R07762, EC 2.3.1.179). Catalysed by 3-oxoacyl-[acyl-carrier-protein] synthase II: TU94_10315.
3-Oxostearoyl-[acp] => (3R)-3-Hydroxyoctadecanoyl-[acyl-carrier protein]. 3-Oxostearoyl-[acp] + NADPH + H+ <=> (3R)-3-Hydroxyoctadecanoyl-[acyl-carrier protein] + NADP+ (R07763, EC 1.1.1.100). Catalysed by 3-oxoacyl-[acyl-carrier protein] reductase: TU94_00465, TU94_03255, TU94_05220, TU94_05420, TU94_05465, TU94_07665, TU94_07755, TU94_15860, fabG, TU94_26885.
(2E)-Octadecenoyl-[acp] => Octadecanoyl-[acyl-carrier protein]. (2E)-Octadecenoyl-[acp] + NADH + H+ <=> Octadecanoyl-[acyl-carrier protein] + NAD+ (R07765, EC 1.3.1.9). Catalysed by enoyl-[acyl-carrier protein] reductase II: TU94_31550.
Links Octadecanoyl-[acyl-carrier protein] and Oleoyl-[acyl-carrier protein]. Octadecanoyl-[acyl-carrier protein] + 2 Reduced ferredoxin + Oxygen + 2 H+ <=> Oleoyl-[acyl-carrier protein] + 2 Oxidized ferredoxin + 2 H2O (R03370, EC 1.14.19.2). Catalysed by acyl-[acyl-carrier protein] desaturase: TU94_28820.
Links Stearoyl-CoA and Oleoyl-CoA. Stearoyl-CoA + 2 Ferrocytochrome b5 + Oxygen + 2 H+ <=> Oleoyl-CoA + 2 Ferricytochrome b5 + 2 H2O (R02222, EC 1.14.19.1). Catalysed by stearoyl-CoA desaturase (Delta-9 desaturase): TU94_13725.

Modules complete in this genome:
beta-Oxidation, acyl-CoA synthesis (M00086)
beta-Oxidation (M00087)
